AGORA2 Salmonella enterica subsp enterica serovar Enteritidis str 20037: Vitamin B2 metabolism
Organism: Salmonella enterica subsp enterica serovar Enteritidis str 20037
15 reactions and 16 genes.

- D-ribulose 5-phosphate(2-) → 3,4-dihydroxy-2-butanone 4-phosphate + Formate + proton in the cytosol. 3,4-Dihydroxy-2-butanone-4-phosphate synthase (EC 4.1.99.12), encoded by 696864.3.133_6.peg.
- 4-(1-D-Ribitylamino)-5-aminouracil + 3,4-dihydroxy-2-butanone 4-phosphate → 6,7-Dimethyl-8-(1-D-ribityl)lumazine + 2 Water + hydrogenphosphate in the cytosol. riboflavin synthase (EC 2.5.1.9), encoded by 696864.3.3926_8.peg.
- 2 6,7-Dimethyl-8-(1-D-ribityl)lumazine → 4-(1-D-Ribitylamino)-5-aminouracil + Riboflavin in the cytosol. riboflavin synthase (EC 2.5.1.9), encoded by 696864.3.3152_10.peg.
- CTP + Riboflavin ⇌ CDP + FMN + proton in the cytosol. CTP:riboflavin 5-phosphotransferase, encoded by WP_000706464.1.
- FMN + Water → hydrogenphosphate + Riboflavin in the cytosol. Acid Phosphatase (FMN) (EC 3.1.3.2), encoded by WP_000985570.1 or WP_000217902.1.
- ATP + Riboflavin → ADP + FMN + proton in the cytosol. Riboflavin Kinase (EC 2.7.1.26), encoded by 696864.3.593_19_17.peg.
- ATP + FMN + proton → Flavin adenine dinucleotide oxidized + Diphosphate in the cytosol. FMN Adenylyltransferase (EC 2.7.7.2), encoded by 696864.3.593_19_17.peg.
- 2,5-Diamino-6-(ribosylamino)-4-(3H)-pyrimidinone 5-phosphate + Water + proton → 5-Amino-6-(5-phosphoribosylamino)uracil + Ammonium in the cytosol. diaminohydroxyphosphoribosylaminopryrimidine deaminase (25drapp) (EC 3.5.4.26), encoded by 696864.3.3927_2_5.peg.
- 5-Amino-6-(5-phosphoribosylamino)uracil + proton + Nicotinamide adenine dinucleotide phosphate - reduced → 5-Amino-6-(5-phosphoribitylamino)uracil + Nicotinamide adenine dinucleotide phosphate in the cytosol. 5-amino-6-(5-phosphoribosylamino)uracil reductase (EC 1.1.1.193), encoded by 696864.3.3927_2_5.peg.
- 5-Amino-6-(5-phosphoribitylamino)uracil + Water → 4-(1-D-Ribitylamino)-5-aminouracil + hydrogenphosphate in the cytosol. pyrimidine phosphatase (EC 3.1.3.-), no gene assigned.
- 4 Fe2+ + 4 proton + O2 → 4 Fe3+ + 2 Water in the cytosol. Ferroxidase (EC 1.16.3.1), encoded by SE20037_RS38255.
- GTP + 3 Water → 2,5-Diamino-6-hydroxy-4-(5-phosphoribosylamino)-pyrimidine + Formate + 2 proton + Diphosphate in the cytosol. GTP cyclohydrolase II (EC 3.5.4.25), encoded by 696864.3.3564.peg.
- 2,5-Diamino-6-hydroxy-4-(5-phosphoribosylamino)-pyrimidine + Water + proton → 5-Amino-6-(5-phosphoribosylamino)uracil + Ammonium in the cytosol. diaminohydroxyphosphoribosylaminopyrimidine deaminase (EC 3.5.4.26), encoded by SE20037_RS43690 and SE20037_RS43690.
- ATP + GTP → AMP + Guanosine 3-diphosphate 5-triphosphate + proton in the cytosol. GTP diphosphokinase (EC 2.7.6.5), encoded by SE20037_RS41095 or SE20037_RS30910.
- Water + NMN → hydrogenphosphate + N-Ribosylnicotinamide in the cytosol. 5-Nucleotidase (dTMP) (EC 3.1.3.35, 3.1.3.5, 3.1.3.89), encoded by (SE20037_RS40540 or SE20037_RS28165) or SE20037_RS33625.